Nucleotide metabolism in Homo sapiens
Subsystem of blankName (saracardoso/Metabolic_Models), a genome-scale metabolic model of Homo sapiens. It holds 118 reactions and 159 genes.

- dUDP + H2O -> dUMP + H+ + Pi in the cytosol. MAR03965 (EC 3.6.1.23), encoded by DUT.
- ATP + H2O -> AMP + H+ + PPi in the mitochondria. MAR03966 (EC 3.6.1.19), encoded by ITPA.
- CDP + GDP <-> CMP + GTP in the cytosol. MAR03967 (EC 2.7.4.14), encoded by CMPK1.
- ADP + dUDP -> ATP + dUMP in the cytosol. MAR03968 (EC 2.7.4.9), encoded by DTYMK. Closed in the default model.
- ADP + H2O -> AMP + H+ + Pi in the extracellular. MAR03999 (EC 3.6.1.5), encoded by ENTPD1 or ENTPD3 or ENTPD8. PMID 11278936. Closed in the default model.
- ADP + CDP <-> ATP + CMP in the cytosol. MAR04024 (EC 2.7.4.14, 2.7.4.25), encoded by CMPK1. PMID 10462544, 11912132, 132087, 7581800, 8867780.
- ADP + CDP <-> ATP + CMP in the mitochondria. MAR04026 (EC 2.7.4.14), encoded by CMPK2. PMID 10462544, 11912132, 132087, 7581800, 8867780.
- ATP + thymidine -> ADP + dTMP + H+ in the cytosol. MAR04054 (EC 2.7.1.21), encoded by TK1. PMID 1063125, 14519855, 3457791.
- H2O + UTP -> H+ + Pi + UDP in the extracellular. MAR04061 (EC 3.6.1.39, 3.6.1.5), encoded by ENTPD1 or ENTPD3 or ENTPD8. PMID 15652174, 16752921, 17095758.
- adenosine + ATP -> ADP + AMP + H+ in the mitochondria. MAR04083, encoded by ADK or DCK.
- GTP + H2O -> GDP + H+ + Pi in the extracellular. MAR04136 (EC 3.6.5.1, 3.6.5.2, 3.6.5.3, 3.6.5.4, 3.6.5.5, 3.6.5.6), encoded by ENTPD2 or DNM2 or DNM1L or EEF1A2 or DNM1 or ENTPD1 or EFL1 or EEF1A1 or GFM2 or EEF2 or ENTPD3 or GFM1 or CANT1 or TUFM or ENTPD5 or ENTPD8 or ENTPD4 or ENTPD6 or DNM3. PMID 15652174, 16752921, 17095758.
- ATP + cytidine -> ADP + CMP + H+ in the cytosol. MAR04180 (EC 2.7.1.48), encoded by UCK1 or UCK2 or UCKL1. PMID 132087, 64250. Closed in the default model.
- ATP + H+ + sulfate -> adenylyl sulfate + PPi in the cytosol. MAR04185 (EC 2.7.7.4), encoded by PAPSS1 or PAPSS2. PMID 10679223.
- adenylyl sulfate + ATP -> ADP + H+ + PAPS in the cytosol. MAR04186 (EC 2.7.1.25), encoded by PAPSS1 or PAPSS2. PMID 10679223, 11931637.
- H2O + IDP -> H+ + IMP + Pi in the extracellular. MAR04342 (EC 3.6.1.5, 3.6.1.6), encoded by ENTPD2 or ENTPD1 or ENTPD3 or CANT1 or ENTPD5 or ENTPD8 or ENTPD4 or ENTPD6. PMID 15652174, 16752921, 17095758. Closed in the default model.
- 5,6-Dihydrouracil + NAD+ -> H+ + NADH + uracil in the cytosol. MAR04344 (EC 1.3.1.1), no gene assigned. PMID 1260500. Closed in the default model.
- 2-deoxy-D-ribose-1-phosphate + uracil <-> deoxyuridine + Pi in the cytosol. MAR04680 (EC 2.4.2.3), encoded by UPP2 or UPP1. PMID 14038100, 14156740, 6198074, 7838140.
- ATP + deoxyuridine -> ADP + dUMP + H+ in the cytosol. MAR04641 (EC 2.7.1.21), encoded by TK1. PMID 1063125, 16630572, 3457791. Closed in the default model.
- ATP + thymidine -> ADP + dTMP + H+ in the mitochondria. MAR04483 (EC 2.7.1.21), encoded by TK2. PMID 1063125, 14519855, 3457791. Closed in the default model.
- dCDP + H2O -> dCMP + H+ + Pi in the cytosol. MAR04516 (EC 3.6.1.12), encoded by DCTPP1. PMID 6121703.
- dCMP + H2O -> dUMP + NH3 in the cytosol. MAR04507 (EC 3.5.4.12), encoded by DCTD. PMID 8448179.
- dCDP + dGDP <-> dCMP + dGTP in the cytosol. MAR08450 (EC 2.7.4.14), encoded by CMPK1.
- 2 dCDP <-> dCMP + dCTP in the cytosol. MAR08452 (EC 2.7.4.14), encoded by CMPK1.
- dADP + dCDP <-> dATP + dCMP in the cytosol. MAR08454 (EC 2.7.4.14), encoded by CMPK1.
- 0.3 dATP + 0.2 dCTP + 0.2 dGTP + 0.3 dTTP -> DNA + PPi in the cytosol. MAR07160 (EC 2.7.7.7), encoded by (POLE4 and POLE3) or (POLD1 and POLD3 and POLD2 and POLD4) or (POLA2 and POLA1) or (POLA2 and POLD1 and POLD3 and POLE2 and POLA1 and POLD2 and POLE4 and POLE3 and POLD4 and POLE) or REV3L or POLQ or POLB or POLI or RFC5 or TENT4A or POLK or POLM or POLN or MYBBP1A or POLG or POLL or POLH or POLG2.
- DNA + H2O -> 0.3 dAMP + 0.2 dCMP + 0.2 dGMP + 0.3 dTMP + H+ in the cytosol. MAR07163 (EC 3.1.11.2), encoded by (RAD1 and RAD9A) or ATRIP or TREX2 or TREX1.
- 2 dADP <-> dAMP + dATP in the cytosol. MAR07802 (EC 2.7.4.3), encoded by AK5.
- dADP + UDP <-> dATP + UMP in the cytosol. MAR07869 (EC 2.7.4.14), encoded by CMPK1.
- CDP + dADP <-> CMP + dATP in the cytosol. MAR08469 (EC 2.7.4.14), encoded by CMPK1.
- CDP + UDP <-> CTP + UMP in the cytosol. MAR07863 (EC 2.7.4.14), encoded by CMPK1.
- 0.18 ATP + 0.3 CTP + 0.34 GTP + 0.18 UTP -> PPi + RNA in the cytosol. MAR07161 (EC 2.7.7.6, 2.7.7.19, 2.7.7.52), encoded by (POLR3G or POLR3GL) and (PAPOLA or PAPOLG or TENT2 or PAPOLB) and (TUT7 or TUT4 or TUT1) and POLR2J and POLR3B and POLR2B and POLR3E and POLR1H and POLR1A and POLR2E and POLRMT and POLR2F and POLR3H and POLR2C and POLR2I and MTPAP and POLR1B and POLR3F and POLR1E and POLR2D and POLR2K and POLR3A and POLR3K and POLR2H and POLR2G and POLR3D and POLR1C and POLR2L and POLR2A and POLR3C and POLR1D. Closed in the default model.
- H2O + RNA -> 0.18 AMP + 0.3 CMP + 0.34 GMP + H+ + 0.18 UMP in the cytosol. MAR07164 (EC 3.1.11.2), encoded by (RAD1 and RAD9A) or ATRIP or TREX2 or TREX1.
- 2 UDP <-> UMP + UTP in the cytosol. MAR07865 (EC 2.7.4.14), encoded by CMPK1.
- GDP + UDP <-> GTP + UMP in the cytosol. MAR07867 (EC 2.7.4.14), encoded by CMPK1.
- dCDP + UDP <-> dCTP + UMP in the cytosol. MAR07871 (EC 2.7.4.14), encoded by CMPK1.
- CDP + dCDP <-> CMP + dCTP in the cytosol. MAR08471 (EC 2.7.4.14), encoded by CMPK1.
- dGDP + UDP <-> dGTP + UMP in the cytosol. MAR07873 (EC 2.7.4.14), encoded by CMPK1.
- CDP + dGDP <-> CMP + dGTP in the cytosol. MAR08448 (EC 2.7.4.14), encoded by CMPK1.
- dCDP + UDP <-> dCMP + UTP in the cytosol. MAR08456 (EC 2.7.4.14), encoded by CMPK1.
- dCDP + GDP <-> dCMP + GTP in the cytosol. MAR08461 (EC 2.7.4.3), encoded by AK5.
- CDP + dCDP <-> CTP + dCMP in the cytosol. MAR08463 (EC 2.7.4.14), encoded by CMPK1.
- 2 CDP <-> CMP + CTP in the cytosol. MAR08465 (EC 2.7.4.14), encoded by CMPK1.
- CDP + UDP <-> CMP + UTP in the cytosol. MAR08467 (EC 2.7.4.14), encoded by CMPK1.
- ATP + deoxyguanosine -> ADP + dGMP + H+ in the mitochondria. MAR04601 (EC 2.7.1.113), encoded by DGUOK. PMID 15748706.
- ATP + deoxyadenosine -> ADP + dAMP + H+ in the cytosol. MAR04633 (EC 2.7.1.76), encoded by ADA. PMID 11812127, 202960.
- 10-formyl-THF + GAR -> H+ + N-formyl-GAR + THF in the cytosol. MAR04806 (EC 2.1.2.2), encoded by GART. PMID 11381136, 4084560, 9265631.
- guanosine + H2O -> NH3 + xanthosine in the cytosol. MAR05394 (EC 3.5.4.15), no gene assigned. PMID 10348987, 14725335. Closed in the default model.
- 0.18 ADP + 0.3 CDP + 0.34 GDP + 0.18 UDP -> Pi + RNA in the cytosol. MAR07162 (EC 2.7.7.8), encoded by (POLR3G or POLR3GL) and (PAPOLA or PAPOLG or TENT2 or PAPOLB) and (TUT7 or TUT4 or TUT1) and POLR2J and POLR3B and POLR2B and POLR3E and POLR1H and POLR1A and POLR2E and POLRMT and POLR2F and POLR3H and POLR2C and POLR2I and MTPAP and POLR1B and POLR3F and POLR1E and POLR2D and POLR2K and POLR3A and POLR3K and POLR2H and POLR2G and POLR3D and POLR1C and POLR2L and POLR2A and POLR3C and POLR1D.
- AMP + H2O -> adenosine + Pi in the lysosome. MAR07713 (EC 3.1.3.5), encoded by NT5C2 or NT5C1A or NT5C3A or NT5C or NT5E or NT5C3B or NT5C1B or NT5M or NT5C1B-RDH14. Closed in the default model.
- H2O + UMP -> Pi + uridine in the lysosome. MAR07716 (EC 3.1.3.5), encoded by NT5C2 or NT5C1A or NT5C3A or NT5C or NT5E or NT5C3B or NT5C1B or NT5M or NT5C1B-RDH14. Closed in the default model.
- CMP + H2O -> cytidine + Pi in the lysosome. MAR07721 (EC 3.1.3.5), encoded by NT5C2 or NT5C1A or NT5C3A or NT5C or NT5E or NT5C3B or NT5C1B or NT5M or NT5C1B-RDH14. Closed in the default model.
- dTMP + H2O -> Pi + thymidine in the lysosome. MAR07725 (EC 3.1.3.-), encoded by NT5C2 or NT5C1A or NT5C3A or NT5C or NT5E or NT5C3B or NT5C1B or NT5M or NT5C1B-RDH14. Closed in the default model.
- GMP + H2O -> guanosine + Pi in the lysosome. MAR07728 (EC 3.1.3.5), encoded by NT5C2 or NT5C1A or NT5C3A or NT5C or NT5E or NT5C3B or NT5C1B or NT5M or NT5C1B-RDH14. Closed in the default model.
- ADP + GDP <-> AMP + GTP in the cytosol. MAR07800 (EC 2.7.4.3), encoded by AK5.
- ADP + GDP <-> AMP + GTP in the mitochondria. MAR07801 (EC 2.7.4.10), encoded by AK3.
- 2 UDP <-> UMP + UTP in the nucleus. MAR07866 (EC 2.7.4.14), encoded by CMPK1.
- CDP + UDP <-> CTP + UMP in the nucleus. MAR07864 (EC 2.7.4.14), encoded by CMPK1.
- ADP + CTP -> ATP + CDP in the nucleus. MAR07885 (EC 2.7.4.6), encoded by NME1-NME2 or NME1 or NME2. Closed in the default model.
- CDP + dGDP <-> CMP + dGTP in the nucleus. MAR08449 (EC 2.7.4.14), encoded by CMPK1.
- dGDP + UDP <-> dGTP + UMP in the nucleus. MAR07874 (EC 2.7.4.14), encoded by CMPK1.
- ADP + dGTP -> ATP + dGDP in the nucleus. MAR07888 (EC 2.7.4.6), encoded by NME1-NME2 or NME1 or NME2. Closed in the default model.
- dCDP + dGDP <-> dCMP + dGTP in the nucleus. MAR08451 (EC 2.7.4.14), encoded by CMPK1.
- 2 dCDP <-> dCMP + dCTP in the nucleus. MAR08453 (EC 2.7.4.14), encoded by CMPK1.
- dADP + dCDP <-> dATP + dCMP in the nucleus. MAR08455 (EC 2.7.4.14), encoded by CMPK1.
- dADP + UDP <-> dATP + UMP in the nucleus. MAR07870 (EC 2.7.4.14), encoded by CMPK1.
- ADP + dATP -> ATP + dADP in the nucleus. MAR07892 (EC 2.7.4.6), encoded by NME1-NME2 or NME1 or NME2. Closed in the default model.
- CDP + dADP <-> CMP + dATP in the nucleus. MAR08470 (EC 2.7.4.14), encoded by CMPK1.
- GDP + UDP <-> GTP + UMP in the nucleus. MAR07868 (EC 2.7.4.14), encoded by CMPK1.
- dCDP + UDP <-> dCTP + UMP in the nucleus. MAR07872 (EC 2.7.4.14), encoded by CMPK1.
- ADP + dCTP -> ATP + dCDP in the nucleus. MAR07891 (EC 2.7.4.6), encoded by NME1-NME2 or NME1 or NME2. Closed in the default model.
- dCDP + UDP <-> dCMP + UTP in the nucleus. MAR08457 (EC 2.7.4.14), encoded by CMPK1.
- ADP + dCDP <-> ATP + dCMP in the nucleus. MAR08459 (EC 2.7.4.14), encoded by CMPK1.
- CDP + dCDP <-> CTP + dCMP in the nucleus. MAR08460 (EC 2.7.4.14), encoded by CMPK1.
- 2 CDP <-> CMP + CTP in the nucleus. MAR08466 (EC 2.7.4.14), encoded by CMPK1.
- dCDP + GDP <-> dCMP + GTP in the nucleus. MAR08462 (EC 2.7.4.14), encoded by CMPK1.
- ADP + dCMP + H+ <-> ATP + deoxycytidine in the nucleus. MAR08478 (EC 2.7.1.74), encoded by DCK.
- dCMP + H+ + UDP <-> deoxycytidine + UTP in the nucleus. MAR08479 (EC 2.7.1.74), encoded by DCK.
- deoxycytidine + H2O -> deoxyuridine + NH3 in the nucleus. MAR08480 (EC 3.5.4.5), encoded by AICDA. Closed in the default model.
- ADP + UTP -> ATP + UDP in the nucleus. MAR07884 (EC 2.7.4.6), encoded by NME1-NME2 or NME1 or NME2. Closed in the default model.
- CDP + UDP <-> CMP + UTP in the nucleus. MAR08468 (EC 2.7.4.14), encoded by CMPK1.
- CDP + dCDP <-> CMP + dCTP in the nucleus. MAR08472 (EC 2.7.4.14), encoded by CMPK1.
- ADP + UDP <-> ATP + UMP in the nucleus. MAR07876 (EC 2.7.4.14), encoded by CMPK1.
- ADP + CDP <-> ATP + CMP in the nucleus. MAR08458 (EC 2.7.4.14), encoded by CMPK1.
- CDP + GDP <-> CMP + GTP in the nucleus. MAR08464 (EC 2.7.4.14), encoded by CMPK1.
- ADP + UDP -> ATP + UMP in the mitochondria. MAR07875 (EC 2.7.4.14), encoded by CMPK2. Closed in the default model.
- H2O + UMP -> Pi + uridine in the mitochondria. MAR07717, encoded by NT5C2 or NT5C1A or NT5C3A or NT5C or NT5E or NT5C3B or NT5C1B or NT5M or NT5C1B-RDH14. Closed in the default model.
- ADP + dITP -> ATP + dIDP in the cytosol. MAR07878 (EC 2.7.4.6), encoded by NME1-NME2 or NME3 or NME4 or NME5 or NME7 or NME6 or NME1 or NME2. Closed in the default model.
- dITP + H2O -> dIMP + H+ + PPi in the cytosol. MAR07879 (EC 3.6.1.19), encoded by ITPA.
- dIMP + H2O -> deoxyinosine + Pi in the cytosol. MAR07880 (EC 3.1.3.-), encoded by NT5C.
- ADP + dITP -> ATP + dIDP in the nucleus. MAR07881 (EC 2.7.4.6), encoded by NME1-NME2 or NME1 or NME2. Closed in the default model.
- ADP + GTP -> ATP + GDP in the nucleus. MAR07882 (EC 2.7.4.6), encoded by NME1-NME2 or NME1 or NME2. Closed in the default model.
- ADP + UTP -> ATP + UDP in the mitochondria. MAR07883 (EC 2.7.4.6), encoded by NME1-NME2 or NME3 or NME4 or NME5 or NME7 or AK9 or NME6 or NME1 or NME2. Closed in the default model.
- ADP + dTTP <-> ATP + dTDP in the mitochondria. MAR07886 (EC 2.7.4.6), encoded by NME1-NME2 or NME3 or NME4 or NME5 or NME7 or AK9 or NME6 or NME1 or NME2.
- ADP + dTTP -> ATP + dTDP in the nucleus. MAR07887 (EC 2.7.4.6), encoded by NME1-NME2 or NME1 or NME2. Closed in the default model.
- ADP + dUTP -> ATP + dUDP in the nucleus. MAR07889 (EC 2.7.4.6), encoded by NME1-NME2 or NME1 or NME2. Closed in the default model.
- ADP + dCTP <-> ATP + dCDP in the mitochondria. MAR07890 (EC 2.7.4.6), encoded by NME1-NME2 or NME3 or NME4 or NME5 or NME7 or AK9 or NME6 or NME1 or NME2.
- ADP + ITP -> ATP + IDP in the nucleus. MAR07893 (EC 2.7.4.6), encoded by NME1-NME2 or NME1 or NME2. Closed in the default model.
- cGMP + H2O -> GMP + H+ in the nucleus. MAR08083 (EC 3.1.4.35), encoded by PDE4A or PDE8A or PDE6C or PDE4C or PDE10A or PDE8B or PDE4D or PDE1A or PDE1B or PDE11A or PDE6A or PDE6B or IL18BP or PDE5A or PDE6H or PDE3B or PDE1C or PDE6D or PDE9A or PDE7B or PDE3A or PDE4B or PDE6G or PDE2A or PDE7A. Closed in the default model.
- cGMP + H2O -> GMP + H+ in the Golgi apparatus. MAR08085 (EC 3.1.4.17), encoded by PDE4A or PDE8A or PDE6C or PDE4C or PDE10A or PDE8B or PDE4D or PDE1A or PDE1B or PDE11A or PDE6A or PDE6B or IL18BP or PDE5A or PDE6H or PDE3B or PDE1C or PDE6D or PDE9A or PDE7B or PDE3A or PDE4B or PDE6G or PDE2A or PDE7A. Closed in the default model.
- cAMP + H2O -> AMP + H+ in the Golgi apparatus. MAR08087 (EC 3.1.4.17), encoded by PDE4A or PDE8A or PDE6C or PDE4C or PDE10A or PDE8B or PDE4D or PDE1A or PDE1B or PDE11A or PDE6A or PDE6B or IL18BP or PDE5A or PDE6H or PDE3B or PDE1C or PDE6D or PDE9A or PDE7B or PDE3A or PDE4B or PDE6G or PDE2A or PDE7A. Closed in the default model.
- ADP-glucose + H2O -> AMP + glucose-1-phosphate + 2 H+ in the cytosol. MAR08443 (EC 3.6.1.13), encoded by NUDT5 or ADPRM or NUDT9.
- ADP-mannose + H2O -> AMP + 2 H+ + mannose-1-phosphate in the cytosol. MAR08444 (EC 3.6.1.13), encoded by NUDT5 or ADPRM or NUDT9.
- ATP + cytidine -> ADP + CMP + H+ in the mitochondria. MAR08445, encoded by UCK1 or UCK2 or UCKL1. Closed in the default model.
- cytidine + H2O -> NH3 + uridine in the nucleus. MAR08446 (EC 3.5.4.5), encoded by AICDA. Closed in the default model.
- deoxyadenosine + H2O -> deoxyinosine + NH3 in the extracellular. MAR08473 (EC 3.5.4.4), encoded by ADA.
- ATP + 2 H2O -> AMP + 2 H+ + 2 Pi in the extracellular. MAR08474 (EC 3.6.1.5, 3.6.1.6, 3.6.1.42), encoded by ENTPD2 or ENTPD1 or ENTPD3 or CANT1 or ENTPD5 or ENTPD8 or ENTPD4 or ENTPD6. Closed in the default model.
- ADP + dCMP + H+ <-> ATP + deoxycytidine in the mitochondria. MAR08477, encoded by DCK.
- dADP + dGDP -> dATP + dGMP in the mitochondria. MAR08481, no gene assigned. Closed in the default model.
- H+ + NADPH + oxidized thioredoxin -> NADP+ + thioredoxin in the mitochondria. MAR08482 (EC 1.8.1.9), encoded by TXNRD2 or TXNRD3 or TXNRD1. Closed in the default model.
- dUTP + H2O -> dUMP + H+ + PPi in the nucleus. MAR08483 (EC 3.6.1.23), encoded by DUT.
- H2O + UDP -> H+ + Pi + UMP in the Golgi apparatus. MAR08485 (EC 3.6.1.6), encoded by CANT1 or ENTPD4 or ENTPD6.
- adenosine + Pi <-> adenine + ribose-1-phosphate in the cytosol. MAR08486 (EC 2.4.2.1), encoded by PNP.
- H2O + UMP -> Pi + uridine in the extracellular. MAR08487 (EC 3.1.3.5), encoded by NT5C3A or NT5E.
- H2O + XTP -> H+ + PPi + xanthosine-5-phosphate in the cytosol. MAR08488 (EC 3.6.1.19), encoded by ITPA.
- H2O + ITP -> H+ + IMP + PPi in the cytosol. MAR08489 (EC 3.6.1.19), encoded by ITPA.
- ATP + dUMP -> ADP + dUDP in the mitochondria. MAR04640 (EC 2.7.4.4, 2.7.4.9), encoded by DTYMK. PMID 13363863, 13363863. Closed in the default model.
- ATP + deoxyuridine -> ADP + dUMP + H+ in the mitochondria. MAR06625 (EC 2.7.1.21), encoded by TK2. Closed in the default model.
- dUMP + H2O -> deoxyuridine + Pi in the mitochondria. MAR06626 (EC 3.1.3.-), encoded by NT5C or NT5M. Closed in the default model.